A KEGG organism pathway
Organism: Agrilutibacter solisilvae (Prokaryotes > Bacteria > other Gammaproteobacteria > Agrilutibacter)
The steps and any description are KEGG's general ones. This genome's genes are matched to them by orthology.
Only part of this genome's gene assignments is listed here. (part 4 of 4)

## Further reactions
L-erythro-4-Hydroxyglutamate <=> L-4-Hydroxyglutamate semialdehyde. L-erythro-4-Hydroxyglutamate + NADH + H+ <=> L-4-Hydroxyglutamate semialdehyde + NAD+ + H2O (R05051, EC 1.2.1.88). Catalysed by 1-pyrroline-5-carboxylate dehydrogenase: pruA; RHH-type transcriptional regulator, proline utilization regulon repressor / proline dehydrogenase / delta 1-pyrroline-5-carboxylate dehydrogenase: putA.
Glycine <=> L-2-Amino-3-oxobutanoic acid. Acetyl-CoA + Glycine <=> CoA + L-2-Amino-3-oxobutanoic acid (R00371, EC 2.3.1.29). Catalysed by glycine C-acetyltransferase: kbl (I8J32_008825).
Glycine <=> L-Threonine. L-Threonine <=> Glycine + Acetaldehyde (R00751, EC 4.1.2.48). Catalysed by threonine aldolase: ltaE (I8J32_002780).
L-Threonine <=> L-2-Amino-3-oxobutanoic acid. L-Threonine + NAD+ <=> L-2-Amino-3-oxobutanoic acid + NADH + H+ (R01465, EC 1.1.1.103). Catalysed by threonine 3-dehydrogenase: tdh (I8J32_008830).
Acetate <=> Acetyl adenylate. ATP + Acetate <=> Diphosphate + Acetyl adenylate (R00316, EC 6.2.1.1). Catalysed by acetyl-CoA synthetase: acs.
Acetyl adenylate <=> Acetyl-CoA. Acetyl adenylate + CoA <=> AMP + Acetyl-CoA (R00236, EC 6.2.1.1). Catalysed by acetyl-CoA synthetase: acs.
Acetyl phosphate <=> Acetate. Acetyl phosphate + H2O <=> Acetate + Orthophosphate (R00317, EC 3.6.1.7). Catalysed by acylphosphatase: I8J32_008305.
Pyruvate <=> Acetyl-CoA. Pyruvate + CoA + NAD+ <=> Acetyl-CoA + CO2 + NADH + H+ (R00209, EC 1.2.1.104). Catalysed by pyruvate dehydrogenase E1 component: aceE (I8J32_003185); dihydrolipoyl dehydrogenase: lpdA.
Phosphoenolpyruvate <=> Pyruvate. Nucleoside triphosphate + Pyruvate <=> NDP + Phosphoenolpyruvate (R02320, EC 2.7.1.40). Catalysed by pyruvate kinase: pyk.
2-Oxoglutarate <=> Succinyl-CoA. 2-Oxoglutarate + CoA + NAD+ <=> Succinyl-CoA + CO2 + NADH + H+ (R08549, EC 1.2.1.105). Catalysed by 2-oxoglutarate dehydrogenase E1 component: I8J32_011595; dihydrolipoyl dehydrogenase: lpdA; 2-oxoglutarate dehydrogenase E2 component (dihydrolipoamide succinyltransferase): sucB.
5'-Methylthioadenosine <=> 5'-S-Methyl-5'-thioinosine. 5'-Methylthioadenosine + H2O <=> 5'-S-Methyl-5'-thioinosine + Ammonia (R09660, EC 3.5.4.31). Catalysed by 5-methylthioadenosine/S-adenosylhomocysteine deaminase: I8J32_015220.
2-Methylprop-2-enoyl-CoA <=> (S)-3-Hydroxyisobutyryl-CoA. 2-Methylprop-2-enoyl-CoA + H2O <=> (S)-3-Hydroxyisobutyryl-CoA (R04224, EC 4.2.1.17). Catalysed by 3-hydroxyacyl-CoA dehydrogenase / enoyl-CoA hydratase / 3-hydroxybutyryl-CoA epimerase: I8J32_016435.
2-Methylpropanoyl-CoA <=> [Dihydrolipoyllysine-residue (2-methylpropanoyl)transferase] S-(2-methylpropanoyl)dihydrolipoyllysine. 2-Methylpropanoyl-CoA + Enzyme N6-(dihydrolipoyl)lysine <=> CoA + [Dihydrolipoyllysine-residue (2-methylpropanoyl)transferase] S-(2-methylpropanoyl)dihydrolipoyllysine (R02662, EC 2.3.1.168). Catalysed by 2-oxoisovalerate dehydrogenase E2 component (dihydrolipoyl transacylase): I8J32_006990.
L-Phenylalanine <=> 2-Phenylacetamide. L-Phenylalanine + Oxygen <=> 2-Phenylacetamide + CO2 (R00698, EC 1.11.1.21). Catalysed by catalase-peroxidase: katG (I8J32_014445).
4-Coumaryl alcohol <=> p-Hydroxyphenyl lignin (R04007, EC 1.11.1.21). Catalysed by catalase-peroxidase: katG.
Coniferyl alcohol <=> Guaiacyl lignin (R02596, EC 1.11.1.21). Catalysed by catalase-peroxidase: katG.
Sinapyl alcohol <=> Syringyl lignin (R03919, EC 1.11.1.21). Catalysed by catalase-peroxidase: katG.
Itaconate <=> Itaconyl-CoA. ATP + Itaconate + CoA <=> ADP + Orthophosphate + Itaconyl-CoA (R02404, EC 6.2.1.5). Catalysed by succinyl-CoA synthetase alpha subunit: sucD; succinyl-CoA synthetase beta subunit: sucC.
GTP <=> GMP. GTP + H2O <=> GMP + Diphosphate (R00426, EC 3.6.1.9). Catalysed by nucleoside triphosphate diphosphatase: mazG.
GTP <=> Guanosine 3'-diphosphate 5'-triphosphate. ATP + GTP <=> AMP + Guanosine 3'-diphosphate 5'-triphosphate (R00429, EC 2.7.6.5). Catalysed by GTP diphosphokinase / guanosine-3',5'-bis(diphosphate) 3'-diphosphatase: I8J32_001560.
Guanosine 3',5'-bis(diphosphate) <=> GDP. Guanosine 3',5'-bis(diphosphate) + H2O <=> GDP + Diphosphate (R00336, EC 3.1.7.2). Catalysed by GTP diphosphokinase / guanosine-3',5'-bis(diphosphate) 3'-diphosphatase: I8J32_001560.
GDP <=> GTP. GTP + Pyruvate <=> GDP + Phosphoenolpyruvate (R00430, EC 2.7.1.40). Catalysed by pyruvate kinase: pyk.
Xanthosine 5'-phosphate <=> Xanthosine. Xanthosine 5'-phosphate + H2O <=> Xanthosine + Orthophosphate (R02719, EC 3.1.3.5). Catalysed by 5'/3'-nucleotidase: surE.
dGTP <=> dGMP. dGTP + H2O <=> dGMP + Diphosphate (R01855, EC 3.6.1.-). Catalysed by XTP/dITP diphosphohydrolase: rdgB (I8J32_001590).
Deoxyguanosine <=> dGMP. dGMP + H2O <=> Deoxyguanosine + Orthophosphate (R01968, EC 3.1.3.5). Catalysed by 5'/3'-nucleotidase: surE.
AMP <=> Adenine. AMP + H2O <=> Adenine + D-Ribose 5-phosphate (R00182, EC 3.2.2.4). Catalysed by AMP nucleosidase: I8J32_003290.
Adenosine <=> Adenine. Adenosine + Orthophosphate <=> Adenine + alpha-D-Ribose 1-phosphate (R01561, EC 2.4.2.1). Catalysed by purine-nucleoside/S-methyl-5'-thioadenosine phosphorylase / adenosine deaminase: pgeF.
AMP <=> Adenine. AMP + Diphosphate <=> Adenine + 5-Phospho-alpha-D-ribose 1-diphosphate (R00190, EC 2.4.2.7). Catalysed by adenine phosphoribosyltransferase: I8J32_008090.
ATP <=> AMP. ATP + H2O <=> AMP + Diphosphate (R00087, EC 3.6.1.9). Catalysed by nucleoside triphosphate diphosphatase: mazG.
dATP <=> dADP. dATP + Pyruvate <=> dADP + Phosphoenolpyruvate (R01138, EC 2.7.1.40). Catalysed by pyruvate kinase: pyk.
dAMP <=> Deoxyadenosine. dAMP + H2O <=> Deoxyadenosine + Orthophosphate (R02088, EC 3.1.3.5). Catalysed by 5'/3'-nucleotidase: surE.
1-(5'-Phosphoribosyl)-5-amino-4-imidazolecarboxamide <=> 5-Amino-4-imidazolecarboxyamide. 1-(5'-Phosphoribosyl)-5-amino-4-imidazolecarboxamide + Diphosphate <=> 5-Amino-4-imidazolecarboxyamide + 5-Phospho-alpha-D-ribose 1-diphosphate (R04378, EC 2.4.2.7). Catalysed by adenine phosphoribosyltransferase: I8J32_008090.
Dimethylallyl diphosphate <=> tRNA containing 6-isopentenyladenosine. Dimethylallyl diphosphate + tRNA adenine <=> Diphosphate + tRNA containing 6-isopentenyladenosine (R01122, EC 2.5.1.75). Catalysed by tRNA dimethylallyltransferase: miaA (I8J32_009540).
3-Methyl-2-oxobutanoic acid <=> L-Valine. L-Valine + Pyruvate <=> 3-Methyl-2-oxobutanoic acid + L-Alanine (R01215, EC 2.6.1.66). Catalysed by alanine-synthesizing transaminase: I8J32_003235.
3-Methyl-2-oxobutanoic acid <=> [Dihydrolipoyllysine-residue (2-methylpropanoyl)transferase] S-(2-methylpropanoyl)dihydrolipoyllysine. 3-Methyl-2-oxobutanoic acid + Enzyme N6-(lipoyl)lysine <=> [Dihydrolipoyllysine-residue (2-methylpropanoyl)transferase] S-(2-methylpropanoyl)dihydrolipoyllysine + CO2 (R01701, EC 1.2.4.4). Catalysed by 2-oxoisovalerate dehydrogenase E1 component subunit alpha: pdhA; 2-oxoisovalerate dehydrogenase E1 component: I8J32_016105.
2-Oxobutanoate <=> 2-(alpha-Hydroxypropyl)thiamine diphosphate. 2-Oxobutanoate + Thiamin diphosphate <=> 2-(alpha-Hydroxypropyl)thiamine diphosphate + CO2 (R10996, EC 1.2.4.4). Catalysed by 2-oxoisovalerate dehydrogenase E1 component subunit alpha: pdhA; 2-oxoisovalerate dehydrogenase E1 component: I8J32_016105.
2-(alpha-Hydroxypropyl)thiamine diphosphate <=> Enzyme N6-(S-propyldihydrolipoyl)lysine. 2-(alpha-Hydroxypropyl)thiamine diphosphate + Enzyme N6-(lipoyl)lysine <=> Enzyme N6-(S-propyldihydrolipoyl)lysine + Thiamin diphosphate (R10997, EC 1.2.4.4). Catalysed by 2-oxoisovalerate dehydrogenase E1 component subunit alpha: pdhA; 2-oxoisovalerate dehydrogenase E1 component: I8J32_016105.
(S)-3-Methyl-2-oxopentanoic acid <=> [Dihydrolipoyllysine-residue (2-methylpropanoyl)transferase] S-(2-methylbutanoyl)dihydrolipoyllysine. (S)-3-Methyl-2-oxopentanoic acid + Enzyme N6-(lipoyl)lysine <=> [Dihydrolipoyllysine-residue (2-methylpropanoyl)transferase] S-(2-methylbutanoyl)dihydrolipoyllysine + CO2 (R04225, EC 1.2.4.4). Catalysed by 2-oxoisovalerate dehydrogenase E1 component subunit alpha: pdhA; 2-oxoisovalerate dehydrogenase E1 component: I8J32_016105.
(S)-2-Methylbutanoyl-CoA <=> [Dihydrolipoyllysine-residue (2-methylpropanoyl)transferase] S-(2-methylbutanoyl)dihydrolipoyllysine. (S)-2-Methylbutanoyl-CoA + Enzyme N6-(dihydrolipoyl)lysine <=> CoA + [Dihydrolipoyllysine-residue (2-methylpropanoyl)transferase] S-(2-methylbutanoyl)dihydrolipoyllysine (R03174, EC 2.3.1.168). Catalysed by 2-oxoisovalerate dehydrogenase E2 component (dihydrolipoyl transacylase): I8J32_006990.
D-Fructose 1-phosphate <=> Glycerone phosphate. D-Fructose 1-phosphate <=> Glycerone phosphate + D-Glyceraldehyde (R02568, EC 4.1.2.13). Catalysed by fructose-bisphosphate aldolase, class I: I8J32_001350.
beta-D-Glucose <=> beta-D-Glucose 6-phosphate. ATP + beta-D-Glucose <=> ADP + beta-D-Glucose 6-phosphate (R01600, EC 2.7.1.2). Catalysed by glucokinase: glk.
CTP <=> CMP. CTP + H2O <=> CMP + Diphosphate (R00515, EC 3.6.1.9, 3.6.1.-). Catalysed by nucleoside triphosphate diphosphatase: mazG; nucleoside triphosphate pyrophosphatase: maf (I8J32_010490).
CMP <=> Cytidine. CMP + H2O <=> Cytidine + Orthophosphate (R00511, EC 3.1.3.5). Catalysed by 5'/3'-nucleotidase: surE.
dUDP <=> dUMP. ATP + dUMP <=> ADP + dUDP (R02098, EC 2.7.4.9). Catalysed by dTMP kinase: I8J32_016450.
Chitobiose <=> N-Acetyl-D-glucosamine. Chitobiose + H2O <=> 2 N-Acetyl-D-glucosamine (R00022, EC 3.2.1.52). Catalysed by beta-N-acetylhexosaminidase: nagZ (I8J32_016360).
Heme <=> Heme O. Heme + H2O + trans,trans-Farnesyl diphosphate <=> Heme O + Diphosphate (R07411, EC 2.5.1.141). Catalysed by heme o synthase: I8J32_003525.
alpha-D-Ribose 1-phosphate <=> D-Ribose 5-phosphate (R01057, EC 5.4.2.2). Catalysed by phosphomannomutase / phosphoglucomutase: I8J32_003690.
UMP <=> UTP. UTP + H2O <=> UMP + Diphosphate (R00662, EC 3.6.1.9, 3.6.1.-). Catalysed by nucleoside triphosphate diphosphatase: mazG; nucleoside triphosphate pyrophosphatase: maf.
UMP <=> Uridine. UMP + H2O <=> Uridine + Orthophosphate (R00963, EC 3.1.3.5). Catalysed by 5'/3'-nucleotidase: surE.
UMP <=> Uracil. UMP + Diphosphate <=> Uracil + 5-Phospho-alpha-D-ribose 1-diphosphate (R00966, EC 2.4.2.9). Catalysed by uracil phosphoribosyltransferase: upp (I8J32_010260).
Thiamin diphosphate <=> Thiamin monophosphate. Thiamin diphosphate + H2O <=> Thiamin monophosphate + Orthophosphate (R00615, EC 3.6.1.-). Catalysed by ribosome biogenesis GTPase / thiamine phosphate phosphatase: rsgA.
Menaquinone <=> Menaquinol. Menaquinone + H+ + NADH <=> Menaquinol + NAD+ (R02964, EC 1.6.5.2). Catalysed by NAD(P)H dehydrogenase (quinone): wrbA (I8J32_008290).
2-Polyprenyl-6-methoxyphenol <=> 2-Polyprenyl-6-methoxy-1,4-benzoquinone. 2-Polyprenyl-6-methoxyphenol + Oxygen <=> 2-Polyprenyl-6-methoxy-1,4-benzoquinone + H2O (R08773, EC 1.14.13.-). Catalysed by 2-octaprenyl-6-methoxyphenol hydroxylase: ubiH.
2-Polyprenyl-6-methoxy-1,4-benzoquinone <=> 2-Polyprenyl-3-methyl-6-methoxy-1,4-benzoquinone. 2-Polyprenyl-6-methoxy-1,4-benzoquinone + S-Adenosyl-L-methionine <=> 2-Polyprenyl-3-methyl-6-methoxy-1,4-benzoquinone + S-Adenosyl-L-homocysteine (R08774). Catalysed by demethylmenaquinone methyltransferase / 2-methoxy-6-polyprenyl-1,4-benzoquinol methylase: ubiE.
Links Ubiquinol and Ubiquinone. 2 Ubiquinol + Oxygen + 4 H+ <=> 2 Ubiquinone + 2 H2O + 4 H+ (R11325, EC 7.1.1.7). Catalysed by cytochrome bd ubiquinol oxidase subunit II: cydB (I8J32_005480).
Undecaprenyl-diphospho-N-acetylmuramoyl-L-alanyl-D-glutamyl-meso-2,6-diaminopimeloyl-D-alanyl-D-alanine <=> Undecaprenyl-diphospho-N-acetylmuramoyl-(N-acetylglucosamine)-L-alanyl-D-glutamyl-meso-2,6-diaminopimeloyl-D-alanyl-D-alanine. Undecaprenyl-diphospho-N-acetylmuramoyl-L-alanyl-D-glutamyl-meso-2,6-diaminopimeloyl-D-alanyl-D-alanine + UDP-N-acetyl-alpha-D-glucosamine <=> Undecaprenyl-diphospho-N-acetylmuramoyl-(N-acetylglucosamine)-L-alanyl-D-glutamyl-meso-2,6-diaminopimeloyl-D-alanyl-D-alanine + UDP (R05032, EC 2.4.1.227). Catalysed by UDP-N-acetylglucosamine--N-acetylmuramyl-(pentapeptide) pyrophosphoryl-undecaprenol N-acetylglucosamine transferase: murG (I8J32_000980).
UDP-glucose <=> D-Glucose 1-phosphate. UDP-glucose + H2O <=> UMP + D-Glucose 1-phosphate (R00287, EC 3.6.1.9). Catalysed by nucleoside triphosphate diphosphatase: mazG.
Sucrose <=> D-Glucose + D-Fructose. Sucrose + H2O <=> D-Fructose + D-Glucose (R00801, EC 3.2.1.20). Catalysed by alpha-glucosidase: I8J32_005585.
UDP-glucose <=> alpha,alpha'-Trehalose 6-phosphate. UDP-glucose + alpha-D-Glucose 6-phosphate <=> UDP + alpha,alpha'-Trehalose 6-phosphate (R02737, EC 2.4.1.15). Catalysed by trehalose 6-phosphate synthase: otsA (I8J32_000805).
alpha,alpha'-Trehalose 6-phosphate <=> alpha,alpha-Trehalose. alpha,alpha'-Trehalose 6-phosphate + H2O <=> alpha,alpha-Trehalose + Orthophosphate (R02778, EC 3.1.3.12). Catalysed by trehalose 6-phosphate phosphatase: otsB (I8J32_000795).
L-Formylkynurenine <=> Formylanthranilate. L-Formylkynurenine + H2O <=> Formylanthranilate + L-Alanine (R03936, EC 3.7.1.3). Catalysed by kynureninase: kynU.
Anthranilate <=> L-Kynurenine. L-Kynurenine + H2O <=> Anthranilate + L-Alanine (R00987, EC 3.7.1.3). Catalysed by kynureninase: kynU.
3-Hydroxyanthranilate <=> Cinnavalininate. 2 3-Hydroxyanthranilate + 4 Oxygen <=> Cinnavalininate + 2 Superoxide + 2 Hydrogen peroxide + 2 H+ (R02670, EC 1.11.1.21). Catalysed by catalase-peroxidase: katG.
Nicotinate D-ribonucleotide <=> Deamino-NAD+. Deamino-NAD+ + H2O <=> AMP + Nicotinate D-ribonucleotide (R03004, EC 3.6.1.22, 3.6.1.9). Catalysed by NAD+ diphosphatase: nudC (I8J32_006195); nucleoside triphosphate diphosphatase: mazG.
Nicotinate D-ribonucleotide <=> Nicotinate D-ribonucleoside. Nicotinate D-ribonucleotide + H2O <=> Nicotinate D-ribonucleoside + Orthophosphate (R03346, EC 3.1.3.5). Catalysed by 5'/3'-nucleotidase: surE.
dGDP <=> dGTP. dGTP + Pyruvate <=> dGDP + Phosphoenolpyruvate (R01858, EC 2.7.1.40). Catalysed by pyruvate kinase: pyk.
dGDP <=> dGMP. ATP + dGMP <=> ADP + dGDP (R02090, EC 2.7.4.8). Catalysed by guanylate kinase: gmk.
Links Enzyme N6-(lipoyl)lysine + 4-Methyl-2-oxopentanoate and [Dihydrolipoyllysine-residue (2-methylpropanoyl)transferase] S-(3-methylbutanoyl)dihydrolipoyllysine. 4-Methyl-2-oxopentanoate + Enzyme N6-(lipoyl)lysine <=> [Dihydrolipoyllysine-residue (2-methylpropanoyl)transferase] S-(3-methylbutanoyl)dihydrolipoyllysine + CO2 (R01702, EC 1.2.4.4). Catalysed by 2-oxoisovalerate dehydrogenase E1 component subunit alpha: pdhA; 2-oxoisovalerate dehydrogenase E1 component: I8J32_016105.
L-Alanine <=> Pyruvate. L-Alanine + NAD+ + H2O <=> Pyruvate + Ammonia + NADH + H+ (R00396, EC 1.4.1.1). Catalysed by alanine dehydrogenase: I8J32_012490.
L-Alanine <=> D-Alanine (R00401, EC 5.1.1.1). Catalysed by alanine racemase: alr (I8J32_012005).
Indole <=> L-Tryptophan. L-Serine + Indole <=> L-Tryptophan + H2O (R00674, EC 4.2.1.20). Catalysed by tryptophan synthase alpha chain: trpA.
Pyridoxal phosphate <=> Pyridoxamine phosphate. Pyridoxamine phosphate + H2O + Oxygen <=> Pyridoxal phosphate + Ammonia + Hydrogen peroxide (R00277, EC 1.4.3.5). Catalysed by pyridoxamine 5'-phosphate oxidase: pdxH.
O-Phospho-L-serine <=> L-Cysteine. O-Phospho-L-serine + Hydrogen sulfide <=> L-Cysteine + Orthophosphate (R07274, EC 2.5.1.47). Catalysed by cysteine synthase: cysK.
dTTP <=> dTMP. dTTP + H2O <=> dTMP + Diphosphate (R11323, EC 3.6.1.9, 3.6.1.-). Catalysed by nucleoside triphosphate diphosphatase: mazG; nucleoside triphosphate pyrophosphatase: maf.
Thymidine <=> dTMP. dTMP + H2O <=> Thymidine + Orthophosphate (R01569, EC 3.1.3.5). Catalysed by 5'/3'-nucleotidase: surE.
7,8-Diaminononanoate <=> 8-Amino-7-(carboxyamino)nonanoate. 7,8-Diaminononanoate + CO2 <=> 8-Amino-7-(carboxyamino)nonanoate (R12933, EC 6.3.3.3). Catalysed by dethiobiotin synthetase: bioD.
3-Hydroxypimeloyl-CoA <=> 3-Oxopimeloyl-CoA. 3-Hydroxypimeloyl-CoA + NAD+ <=> 3-Oxopimeloyl-CoA + NADH + H+ (R05305, EC 1.1.1.35). Catalysed by 3-hydroxyacyl-CoA dehydrogenase / enoyl-CoA hydratase / 3-hydroxybutyryl-CoA epimerase: I8J32_016435.
Biotin <=> Biotinyl-5'-AMP. ATP + Biotin <=> Diphosphate + Biotinyl-5'-AMP (R01074, EC 6.3.4.15). Catalysed by BirA family transcriptional regulator, biotin operon repressor / biotin---[acetyl-CoA-carboxylase] ligase: birA (I8J32_006785).
Biotinyl-5'-AMP <=> Holo-[carboxylase]. Biotinyl-5'-AMP + Apo-[carboxylase] <=> AMP + Holo-[carboxylase] (R05145, EC 6.3.4.15). Catalysed by BirA family transcriptional regulator, biotin operon repressor / biotin---[acetyl-CoA-carboxylase] ligase: birA.
Maltose <=> D-Glucose. Maltose + H2O <=> 2 D-Glucose (R00028, EC 3.2.1.20). Catalysed by alpha-glucosidase: I8J32_005585.
S-Adenosyl-L-homocysteine <=> S-Inosyl-L-homocysteine. S-Adenosyl-L-homocysteine + H2O <=> S-Inosyl-L-homocysteine + Ammonia (R00193, EC 3.5.4.28). Catalysed by 5-methylthioadenosine/S-adenosylhomocysteine deaminase: I8J32_015220.
S-Formylglutathione <=> Formate. S-Formylglutathione + H2O <=> Formate + Glutathione (R00527, EC 3.1.2.12). Catalysed by S-formylglutathione hydrolase: fghA (I8J32_009620).
5-Oxoproline <=> L-Glutamate. ATP + 5-Oxoproline + 2 H2O <=> ADP + Orthophosphate + L-Glutamate (R00251, EC 3.5.2.9). Catalysed by 5-oxoprolinase (ATP-hydrolysing) subunit B: pxpB (I8J32_011285).
Propanoate <=> Propanoyl-CoA. ATP + Propanoate + CoA <=> AMP + Diphosphate + Propanoyl-CoA (R00925, EC 6.2.1.1). Catalysed by acetyl-CoA synthetase: acs.
N-Carbamoylputrescine <=> Putrescine. N-Carbamoylputrescine + H2O <=> Putrescine + CO2 + Ammonia (R01152, EC 3.5.1.53). Catalysed by N-carbamoylputrescine amidase: I8J32_013525.
L-Glutamate 5-semialdehyde <=> L-Glutamate. L-Glutamate 5-semialdehyde + NAD+ + H2O <=> L-Glutamate + NADH + H+ (R00245, EC 1.2.1.88). Catalysed by 1-pyrroline-5-carboxylate dehydrogenase: pruA; RHH-type transcriptional regulator, proline utilization regulon repressor / proline dehydrogenase / delta 1-pyrroline-5-carboxylate dehydrogenase: putA.
3'-Phosphoadenylyl sulfate <=> Adenylyl sulfate. 3'-Phosphoadenylyl sulfate + H2O <=> Adenylyl sulfate + Orthophosphate (R00508, EC 3.1.3.7). Catalysed by 3'(2'), 5'-bisphosphate nucleotidase: cysQ (I8J32_000490).
1,2-Diacyl-sn-glycerol <=> Phosphatidate. ATP + 1,2-Diacyl-sn-glycerol <=> ADP + Phosphatidate (R02240, EC 2.7.1.107). Catalysed by diacylglycerol kinase (ATP): I8J32_000430.
CDP-diacylglycerol <=> Phosphatidylglycerophosphate. CDP-diacylglycerol + sn-Glycerol 3-phosphate <=> CMP + Phosphatidylglycerophosphate (R01801, EC 2.7.8.5). Catalysed by CDP-diacylglycerol---glycerol-3-phosphate 3-phosphatidyltransferase: pgsA (I8J32_016010).
D-Glucose 6-phosphate <=> D-Glucose. ATP + D-Glucose <=> ADP + D-Glucose 6-phosphate (R00299, EC 2.7.1.2). Catalysed by glucokinase: glk.
D-Glucose 6-phosphate <=> D-Fructose 6-phosphate (R00771, EC 5.3.1.9). Catalysed by glucose-6-phosphate isomerase: pgi.
Glutathione <=> Cys-Gly. Glutathione + H2O <=> Cys-Gly + L-Glutamate (R00494, EC 3.4.19.13). Catalysed by gamma-glutamyltranspeptidase / glutathione hydrolase: ggt (I8J32_004180), ggt (I8J32_010245).
Glutathione <=> (5-L-Glutamyl)-L-amino acid. Glutathione + L-Amino acid <=> Cys-Gly + (5-L-Glutamyl)-L-amino acid (R01262, EC 2.3.2.2). Catalysed by gamma-glutamyltranspeptidase / glutathione hydrolase: ggt.
R-S-Glutathione <=> R-S-Cysteinylglycine. R-S-Glutathione + H2O <=> R-S-Cysteinylglycine + L-Glutamate (R03916, EC 2.3.2.2). Catalysed by gamma-glutamyltranspeptidase / glutathione hydrolase: ggt.
Peptide <=> L-Proline. Peptide + H2O <=> L-Proline + Peptide (R00135, EC 3.4.11.5). Catalysed by proline iminopeptidase: pip (I8J32_008140), pip (I8J32_014130).
4-Hydroxy-2-oxoglutarate <=> Glyoxylate. 4-Hydroxy-2-oxoglutarate <=> Pyruvate + Glyoxylate (R00470, EC 4.1.3.42). Catalysed by 2-dehydro-3-deoxyphosphogluconate aldolase / (4S)-4-hydroxy-2-oxoglutarate aldolase: eda.
L-Asparagine <=> L-Aspartate. L-Asparagine + H2O <=> L-Aspartate + Ammonia (R00485, EC 3.5.1.1). Catalysed by L-asparaginase / beta-aspartyl-peptidase: I8J32_000445.
ITP <=> IMP. ITP + H2O <=> IMP + Diphosphate (R00720, EC 3.6.1.66). Catalysed by XTP/dITP diphosphohydrolase: rdgB; nucleoside triphosphate diphosphatase: mazG.
ITP <=> IDP. ATP + IDP <=> ADP + ITP (R00722, EC 2.7.4.6). Catalysed by nucleoside-diphosphate kinase: ndk.
ADP-ribose <=> D-Ribose 5-phosphate. ADP-ribose + H2O <=> AMP + D-Ribose 5-phosphate (R01054, EC 3.6.1.-). Catalysed by ADP compounds hydrolase: nudE (I8J32_000495).
Deoxycytidine <=> dCMP. dCMP + H2O <=> Deoxycytidine + Orthophosphate (R01664, EC 3.1.3.5). Catalysed by 5'/3'-nucleotidase: surE.
Pyridoxal <=> Pyridoxamine. Pyridoxamine + H2O + Oxygen <=> Pyridoxal + Ammonia + Hydrogen peroxide (R01710, EC 1.4.3.5). Catalysed by pyridoxamine 5'-phosphate oxidase: pdxH.
Pyridoxal <=> Pyridoxine. Pyridoxine + Oxygen <=> Pyridoxal + Hydrogen peroxide (R01711, EC 1.4.3.5). Catalysed by pyridoxamine 5'-phosphate oxidase: pdxH.
(R)-S-Lactoylglutathione <=> (R)-Lactate. (R)-S-Lactoylglutathione + H2O <=> Glutathione + (R)-Lactate (R01736, EC 3.1.2.6). Catalysed by hydroxyacylglutathione hydrolase: gloB (I8J32_016640).
Nicotinamide-beta-riboside <=> Nicotinamide D-ribonucleotide. Nicotinamide D-ribonucleotide + H2O <=> Nicotinamide-beta-riboside + Orthophosphate (R02323, EC 3.1.3.5). Catalysed by 5'/3'-nucleotidase: surE.
Nicotinamide D-ribonucleotide <=> NAD+. NAD+ + H2O <=> AMP + Nicotinamide D-ribonucleotide (R00103, EC 3.6.1.22, 3.6.1.9). Catalysed by NAD+ diphosphatase: nudC; nucleoside triphosphate diphosphatase: mazG.
Nicotinamide D-ribonucleotide <=> NAD+. ATP + Nicotinamide D-ribonucleotide <=> Diphosphate + NAD+ (R00137, EC 2.7.7.18). Catalysed by nicotinate-nucleotide adenylyltransferase: nadD.
Deoxyuridine <=> dUMP. dUMP + H2O <=> Deoxyuridine + Orthophosphate (R02102, EC 3.1.3.5). Catalysed by 5'/3'-nucleotidase: surE.
beta-D-Fructose 6-phosphate <=> alpha-D-Glucose 6-phosphate. alpha-D-Glucose 6-phosphate <=> beta-D-Fructose 6-phosphate (R02740, EC 5.3.1.9). Catalysed by glucose-6-phosphate isomerase: pgi.
(3R)-3-Hydroxyacyl-[acyl-carrier protein] <=> trans-2,3-Dehydroacyl-[acyl-carrier protein]. (3R)-3-Hydroxyacyl-[acyl-carrier protein] <=> trans-2,3-Dehydroacyl-[acyl-carrier protein] + H2O (R10208, EC 4.2.1.59). Catalysed by 3-hydroxyacyl-[acyl-carrier protein] dehydratase / trans-2-decenoyl-[acyl-carrier protein] isomerase: fabA; 3-hydroxyacyl-[acyl-carrier-protein] dehydratase: fabZ.
MurAc(oyl-L-Ala-D-gamma-Glu-L-Lys-D-Ala-D-Ala)-diphospho-undecaprenol <=> Undecaprenyl-diphospho-N-acetylmuramoyl-(N-acetylglucosamine)-L-alanyl-gamma-D-glutamyl-L-lysyl-D-alanyl-D-alanine. MurAc(oyl-L-Ala-D-gamma-Glu-L-Lys-D-Ala-D-Ala)-diphospho-undecaprenol + UDP-N-acetyl-alpha-D-glucosamine <=> Undecaprenyl-diphospho-N-acetylmuramoyl-(N-acetylglucosamine)-L-alanyl-gamma-D-glutamyl-L-lysyl-D-alanyl-D-alanine + UDP (R05662, EC 2.4.1.227). Catalysed by UDP-N-acetylglucosamine--N-acetylmuramyl-(pentapeptide) pyrophosphoryl-undecaprenol N-acetylglucosamine transferase: murG.
XTP <=> Xanthosine 5'-phosphate. XTP + H2O <=> Xanthosine 5'-phosphate + Diphosphate (R02720, EC 3.6.1.66). Catalysed by XTP/dITP diphosphohydrolase: rdgB.
3'-AMP <=> Adenosine. 3'-AMP + H2O <=> Adenosine + Orthophosphate (R01562, EC 3.1.3.6). Catalysed by 5'/3'-nucleotidase: surE.
3'-UMP <=> Uridine. 3'-UMP + H2O <=> Uridine + Orthophosphate (R01877, EC 3.1.3.6). Catalysed by 5'/3'-nucleotidase: surE.
Carbamate <=> Carbamoyl phosphate. ATP + Carbamate <=> ADP + Carbamoyl phosphate (R01395, EC 6.3.5.5). Catalysed by carbamoyl-phosphate synthase small subunit: carA.
Phylloquinone <=> Phylloquinol. Phylloquinone + NADH + H+ <=> Phylloquinol + NAD+ (R03816, EC 1.6.5.2). Catalysed by NAD(P)H dehydrogenase (quinone): wrbA.
3'-CMP <=> Cytidine. 3'-CMP + H2O <=> Cytidine + Orthophosphate (R02370, EC 3.1.3.6). Catalysed by 5'/3'-nucleotidase: surE.
3-Hydroxyisovaleryl-CoA <=> 3-Methylcrotonyl-CoA. 3-Hydroxyisovaleryl-CoA <=> 3-Methylcrotonyl-CoA + H2O (R04137, EC 4.2.1.17). Catalysed by 3-hydroxyacyl-CoA dehydrogenase / enoyl-CoA hydratase / 3-hydroxybutyryl-CoA epimerase: I8J32_016435.
(2S,3S)-3-Hydroxy-2-methylbutanoyl-CoA <=> 2-Methylacetoacetyl-CoA. (2S,3S)-3-Hydroxy-2-methylbutanoyl-CoA + NAD+ <=> 2-Methylacetoacetyl-CoA + NADH + H+ (R04203, EC 1.1.1.35). Catalysed by 3-hydroxyacyl-CoA dehydrogenase / enoyl-CoA hydratase / 3-hydroxybutyryl-CoA epimerase: I8J32_016435.
(2S,3S)-3-Hydroxy-2-methylbutanoyl-CoA <=> 2-Methylbut-2-enoyl-CoA. (2S,3S)-3-Hydroxy-2-methylbutanoyl-CoA <=> 2-Methylbut-2-enoyl-CoA + H2O (R04204, EC 4.2.1.17). Catalysed by 3-hydroxyacyl-CoA dehydrogenase / enoyl-CoA hydratase / 3-hydroxybutyryl-CoA epimerase: I8J32_016435.
Selenohomocysteine <=> L-Selenomethionine. Selenohomocysteine + 5-Methyltetrahydropteroyltri-L-glutamate <=> L-Selenomethionine + Tetrahydropteroyltri-L-glutamate (R09365, EC 2.1.1.14). Catalysed by 5-methyltetrahydropteroyltriglutamate--homocysteine methyltransferase: metE.
L-Selenomethionine <=> Selenomethionyl-tRNA(Met). ATP + L-Selenomethionine + tRNA(Met) <=> AMP + Diphosphate + Selenomethionyl-tRNA(Met) (R04773, EC 6.1.1.10). Catalysed by methionyl-tRNA synthetase: metG (I8J32_011220).
Guanosine 3'-phosphate <=> Guanosine. Guanosine 3'-phosphate + H2O <=> Guanosine + Orthophosphate (R02148, EC 3.1.3.6). Catalysed by 5'/3'-nucleotidase: surE.
cis-2-Chloro-4-carboxymethylenebut-2-en-1,4-olide <=> 2-Chloromaleylacetate. cis-2-Chloro-4-carboxymethylenebut-2-en-1,4-olide + H2O <=> 2-Chloromaleylacetate (R05511, EC 3.1.1.45). Catalysed by carboxymethylenebutenolidase: I8J32_013960.
L-Allothreonine <=> Glycine. L-Allothreonine <=> Glycine + Acetaldehyde (R06171, EC 4.1.2.48). Catalysed by threonine aldolase: ltaE.
4-Fluoromuconolactone <=> 2-Maleylacetate. 4-Fluoromuconolactone + H2O <=> 2-Maleylacetate + Hydrofluoric acid (R08121, EC 3.1.1.45). Catalysed by carboxymethylenebutenolidase: I8J32_013960.
(S)-2-Aminobutanoate <=> 2-Oxobutanoate. (S)-2-Aminobutanoate + 2-Oxoglutarate <=> 2-Oxobutanoate + L-Glutamate (R10991, EC 2.6.1.42). Catalysed by branched-chain amino acid aminotransferase: ilvE.
gamma-L-Glutamyl-L-2-aminobutyrate <=> Ophthalmate. ATP + gamma-L-Glutamyl-L-2-aminobutyrate + Glycine <=> ADP + Orthophosphate + Ophthalmate (R10994, EC 6.3.2.3). Catalysed by glutathione synthase: gshB.
UDP-N-acetyl-alpha-D-muramoyl-L-alanyl-L-glutamate <=> UDP-N-acetylmuramoyl-L-alanyl-D-glutamate. ATP + UDP-N-acetyl-alpha-D-muramoyl-L-alanyl-L-glutamate + H2O <=> AMP + Diphosphate + UDP-N-acetylmuramoyl-L-alanyl-D-glutamate (R12271, EC 5.1.1.23). Catalysed by UDP-N-acetyl-alpha-D-muramoyl-L-alanyl-L-glutamate epimerase: I8J32_017140.
Acyl-[acyl-carrier protein] + Malonyl-[acyl-carrier protein] <=> 3-Oxoacyl-[acyl-carrier protein] + CO2 + Acyl-carrier protein (R02768, EC 2.3.1.179). Catalysed by 3-oxoacyl-[acyl-carrier-protein] synthase II: fabF.

## Other genes on the map
ccoN (I8J32_013010): cytochrome c oxidase cbb3-type subunit I [K00404; EC 7.1.1.9]
ccoO (I8J32_013005): cytochrome c oxidase cbb3-type subunit II [K00405]
ccoP (I8J32_012995): cytochrome c oxidase cbb3-type subunit III [K00406]
petA (I8J32_016975): ubiquinol-cytochrome c reductase iron-sulfur subunit [K00411; EC 7.1.1.8]
atpB (I8J32_002550): F-type H+-transporting ATPase subunit a [K02108]
atpE (I8J32_002545): F-type H+-transporting ATPase subunit c [K02110]
atpA (I8J32_002530): F-type H+/Na+-transporting ATPase subunit alpha [K02111; EC 7.1.2.2, 7.2.2.1]
atpD (I8J32_002520): F-type H+/Na+-transporting ATPase subunit beta [K02112; EC 7.1.2.2, 7.2.2.1]
atpG (I8J32_002525): F-type H+-transporting ATPase subunit gamma [K02115]
I8J32_003555: cytochrome c oxidase assembly protein [K02258]
ctaD (I8J32_003560): cytochrome c oxidase subunit I [K02274; EC 7.1.1.9]
coxB (I8J32_003565): cytochrome c oxidase subunit II [K02275; EC 7.1.1.9]
mtgA (I8J32_000270): peptidoglycan glycosyltransferase [K03814; EC 2.4.99.28]
mrcB (I8J32_000610): penicillin-binding protein 1B [K05365; EC 2.4.99.28, 3.4.16.4]
pbpC (I8J32_011545): penicillin-binding protein 1C [K05367; EC 2.4.99.28]
mrdA (I8J32_002090): penicillin-binding protein 2 [K05515; EC 3.4.16.4]

The pathway described above: Metabolic pathways - Agrilutibacter solisilvae
KEGG pathway lsf01100

## Modules complete in this genome
Valine/isoleucine biosynthesis, pyruvate => valine / 2-oxobutanoate => isoleucine (M00019)
Tryptophan biosynthesis, chorismate => tryptophan (M00023)
Riboflavin biosynthesis, plants and bacteria, GTP => riboflavin/FMN/FAD (M00125)
Histidine biosynthesis, PRPP => histidine (M00026)
Ornithine biosynthesis, glutamate => ornithine (M00028)
Cytochrome c oxidase, cbb3-type (M00156)
Leucine degradation, leucine => acetoacetate + acetyl-CoA (M00036)
Histidine degradation, histidine => N-formiminoglutamate => glutamate (M00045)
Succinate dehydrogenase, prokaryotes (M00149)
Citrate cycle, first carbon oxidation, oxaloacetate => 2-oxoglutarate (M00010)
Citrate cycle, second carbon oxidation, 2-oxoglutarate => oxaloacetate (M00011)
Glycolysis, core module involving three-carbon compounds (M00002)
Gluconeogenesis, oxaloacetate => fructose-6P (M00003)
Glycolysis (Embden-Meyerhof pathway), glucose => pyruvate (M00001)
Pentose phosphate pathway, non-oxidative phase, fructose-6P => ribose-5P (M00007)
Lysine biosynthesis, succinyl-DAP pathway, aspartate => lysine (M00016)
Biotin biosynthesis, pimeloyl-ACP/CoA => biotin (M00123)
Assimilatory sulfate reduction, sulfate => H2S (M00176)
Cytochrome bc1 complex respiratory unit (M00151)
UDP-Glc biosynthesis, Glc => UDP-Glc (M00549)
Glycine cleavage system (M00621)
Isoleucine biosynthesis, threonine => 2-oxobutanoate => isoleucine (M00570)
F-type ATPase, prokaryotes and chloroplasts (M00157)
Leucine biosynthesis, 2-oxoisovalerate => 2-oxoisocaproate (M00432)
Fatty acid biosynthesis, elongation (M00083)
beta-Oxidation (M00087)
Phosphatidylethanolamine (PE) biosynthesis, PA => PS => PE (M00093)
dTDP-L-Rha biosynthesis, Glc-1P => dTDP-L-Rha (M00793)
Arginine biosynthesis, glutamate => acetylcitrulline => arginine (M00845)
Lipoic acid biosynthesis, plants and bacteria, octanoyl-ACP => dihydrolipoyl-E2/H (M00881)
Proline degradation, proline => glutamate (M00970)
UDP-GlcNAc biosynthesis, prokaryotes, Fru-6P => UDP-GlcNAc (M00909)
UDP-MurNAc biosynthesis, Fru-6P => UDP-MurNAc (M00995)
PreQ1 biosynthesis, GTP => 7-Aminomethyl-7-deazaguanine (M00988)
Methylcitrate cycle (M00982)
GDP-Man biosynthesis, Fru-6P => GDP-Man (M01000)
